One subsystem of KBase model GCF_000023025.1, a genome-scale metabolic model of Teredinibacter turnerae T7901: 17 reactions and 20 genes.
The model file names no subsystems; reactions are grouped by the subsystem or pathway that their identifiers have in BiGG, VMH, KEGG or MetaCyc, so a group may be only a fragment of its pathway.

reaction | equation | compartment | EC | gene rule | PMID
L-Tyrosine:2-oxoglutarate aminotransferase | 2-Oxoglutarate + L-Tyrosine <=> L-Glutamate + p-hydroxyphenylpyruvate | cytosol | 2.6.1.1, 2.6.1.5, 2.6.1.57 | (TERTU_RS05030 and TERTU_RS17315 and TERTU_RS09270 and TERTU_RS12685) or TERTU_RS04235 | -
chorismate pyruvate-lyase (4-hydroxybenzoate-forming) | Chorismate => Pyruvate + 4-Hydroxybenzoate | cytosol | 4.1.3.40 | TERTU_RS20065 | -
solanesyl-diphosphate:4-hydroxybenzoate nonaprenyltransferase | 4-Hydroxybenzoate + Solanesyl diphosphate <=> PPi + H+ + Nonaprenyl-4-hydroxybenzoate | cytosol | 2.5.1.39 | TERTU_RS20230 | -
all-trans-octaprenyl-diphosphate:4-hydroxybenzoate 3-octaprenyltransferase | 4-Hydroxybenzoate + Farnesylfarnesylgeraniol => PPi + H+ + 3-Octaprenyl-4-hydroxybenzoate | cytosol | 2.5.1.-, 2.5.1.39 | TERTU_RS20230 | -
3-octaprenyl-4-hydroxybenzoate carboxy-lyase | H+ + 3-Octaprenyl-4-hydroxybenzoate => CO2 + 2-Octaprenylphenol | cytosol | 4.1.1.- | TERTU_RS00930 or TERTU_RS02560 | -
rxn03394 | NADPH + O2 + H+ + 2-Octaprenylphenol => H2O + NADP + 2-Octaprenyl-6-hydroxyphenol | cytosol | 1.14.13.- | TERTU_RS15945 | -
S-adenosyl-L-methionine:3-(all-trans-octaprenyl)benzene-1,2-diol 2-O-methyltransferase | S-Adenosyl-L-methionine + 2-Octaprenyl-6-hydroxyphenol <=> S-Adenosyl-homocysteine + H+ + 2-Octaprenyl-6-methoxyphenol | cytosol | 2.1.1.222 | TERTU_RS06110 | -
3-demethylubiquinone-9 3-o-methyltransferase | S-Adenosyl-L-methionine + 2-Octaprenyl-3-methyl-5-hydroxy-6-methoxy-1,4-benzoquinone <=> S-Adenosyl-homocysteine + H+ + Ubiquinone-8 | cytosol | 2.1.1.64 | TERTU_RS06110 | -
Chorismate hydroxymutase | Chorismate <=> Isochorismate | cytosol | 5.4.4.2, 5.4.99.6 | TERTU_RS12055 or TERTU_RS18045 or TERTU_RS12055 | -
2-succinyl-5-enolpyruvyl-6-hydroxy-3-cyclohexene-1-carboxylate synthase | 2-Oxoglutarate + H+ + Isochorismate => CO2 + 2-Succinyl-5-enolpyruvyl-6-hydroxy-3-cyclohexene-1-carboxylate | cytosol | 2.2.1.9 | TERTU_RS12050 | -
2-succinyl-6-hydroxy-2,4-cyclohexadiene-1-carboxylate synthase | 2-Succinyl-5-enolpyruvyl-6-hydroxy-3-cyclohexene-1-carboxylate => Pyruvate + SHCHC | cytosol | 4.2.99.20 | TERTU_RS12045 | -
(1R,6R)-6-hydroxy-2-succinylcyclohexa-2,4-diene-1-carboxylate hydrolyase (2-succinylbenzoate-forming) | SHCHC => H2O + Succinylbenzoate | cytosol | 4.2.1.113 | TERTU_RS12035 | -
O-Succinylbenzoate:CoA ligase (AMP-forming) | ATP + CoA + Succinylbenzoate => PPi + AMP + H+ + Succinylbenzoyl-CoA | cytosol | 6.2.1.26 | TERTU_RS12030 | -
O-Succinylbenzoyl-CoA 1,4-dihydroxy-2-naphthoate-lyase | Succinylbenzoyl-CoA => CoA + 1-4-Dihydroxy-2-naphthoate | cytosol | 4.1.3.36 | TERTU_RS12040 | -
4-(2-carboxyphenyl)-4-oxobutanoyl-CoA dehydratase (cyclizing) | H+ + Succinylbenzoyl-CoA => H2O + 1,4-Dihydroxy-2-naphthoyl-CoA | cytosol | 4.1.3.36 | TERTU_RS12040 | -
rxn03397_c0 | S-Adenosyl-L-methionine + 2-Octaprenyl-6-methoxy-1,4-benzoquinone => S-Adenosyl-homocysteine + H+ + 2-Octaprenyl-3-methyl-6-methoxy-1,4-benzoquinone | cytosol | 2.1.1.201 | - | -
2-Octaprenyl-3-methyl-6-methoxy-1,4-benzoquinone ,NADPH2:oxygen oxidoreductase | NADPH + O2 + H+ + 2-Octaprenyl-3-methyl-6-methoxy-1,4-benzoquinone => H2O + NADP + 2-Octaprenyl-3-methyl-5-hydroxy-6-methoxy-1,4-benzoquinone | cytosol | 1.14.13.- | TERTU_RS07870 and TERTU_RS01780 | -

Subsystem: Ubiquinone and other terpenoid-quinone biosynthesis